v4.1.2 (Halion1/dFBA-Y.lipo): Propanoate metabolism
Organism: Yarrowia lipolytica
23 reactions and 28 genes.

reaction | equation | compartment | EC | gene rule | PMID
4-aminobutyrate transaminase | 2-oxoglutarate + gamma-aminobutyrate -> L-glutamate + succinic semialdehyde | cytoplasm | 2.6.1.19 | YALI0E18238g | 10590462
acetyl-CoA synthetase | acetate + ATP + CoA -> acetyl-CoA + AMP + diphosphate | cytoplasm | 6.2.1.1 | YALI0F05962g | 8910545
acetyl-CoA C-acetyltransferase | 2 acetyl-CoA -> acetoacetyl-CoA + CoA | cytoplasm | 2.3.1.9 | YALI0B08536g or YALI0E11099g | -
acetyl-CoA carboxylase, reaction | acetyl-CoA + ATP + bicarbonate -> ADP + H+ + malonyl-CoA + phosphate | cytoplasm | 6.3.4.14 | YALI0E30591g and YALI0C11407g | -
acetyl-CoA synthetase | acetate + ATP + CoA -> acetyl-CoA + AMP + diphosphate | mitochondrion | 6.2.1.1 | YALI0F05962g | -
acetyl-CoA C-acetyltransferase | 2 acetyl-CoA -> acetoacetyl-CoA + CoA | mitochondrion | 2.3.1.9 | YALI0B08536g or YALI0E11099g | -
acetyl-Coa carboxylase | acetyl-CoA + ATP + bicarbonate -> ADP + H+ + phosphate + malonyl-CoA | mitochondrion | 6.3.4.14, 6.4.1.2 | YALI0C11407g | 14761959
acetyl-CoA synthetase nuclear | ATP + CoA + acetate -> acetyl-CoA + AMP + diphosphate | nucleus | 6.2.1.1 | YALI0F05962g | 16857587
aconitase | 2-methylcitrate <-> (2S,3R)-3-hydroxybutane-1,2,3-tricarboxylic acid | mitochondrion | 4.2.1.79 | YALI0F02497g | 16332871
glycine cleavage system | L-glycine + NAD + THF -> 5,10-methylenetetrahydrofolate + ammonium + CO2 + NADH | mitochondrion | 1.4.4.2, 1.8.1.4, 2.1.2.10 | YALI0E00242g and YALI0F02849g and YALI0D20768g and YALI0A09856g | -
itaconate-CoA ligase (ADP-forming) | ATP + CoA + itaconate <-> ADP + itaconyl-CoA + phosphate | mitochondrion | 6.2.1.5 | YALI0D04741g and YALI0E24013g | 9874242
L-lactaldehyde:NADP+ 1-oxidoreductase | H+ + methylglyoxal + NADPH -> (S)-lactaldehyde + NADP(+) | cytoplasm | 1.1.1.-, 1.1.1.21, 1.1.1.265, 1.1.1.283 | YALI0B08052g or YALI0C20251g or YALI0D07062g or YALI0D07634g or YALI0D08778g or YALI0D11616g or YALI0D12386g or YALI0F09097g or YALI0F24937g | 12722185
pyruvate dehydrogenase | CoA + NAD + pyruvate -> acetyl-CoA + CO2 + NADH | mitochondrion | 1.2.4.1, 1.8.1.4, 2.3.1.12 | YALI0E27005g and YALI0F20702g and YALI0D20768g and YALI0B09845g and YALI0D23683g | 8433986
tetrahydrofolate aminomethyltransferase | 5,10-methenyl-THF + H2O -> 5-formyltetrahydrofolic acid + H+ | mitochondrion | 1.4.4.2, 1.8.1.4, 2.1.2.10 | YALI0E00242g and YALI0F02849g and YALI0D20768g and YALI0A09856g | -
glycine-cleavage complex (lipoamide) | H+ + L-glycine + lipoamide -> CO2 + S(8)-aminomethyldihydrolipoamide | mitochondrion | 1.4.4.2, 1.8.1.4, 2.1.2.10 | YALI0E00242g and YALI0F02849g and YALI0D20768g and YALI0A09856g | -
glycine-cleavage system (lipoamide) | S(8)-aminomethyldihydrolipoamide + THF -> 5,10-methylenetetrahydrofolate + ammonium + dihydrolipoamide | mitochondrion | 1.4.4.2, 1.8.1.4, 2.1.2.10 | YALI0E00242g and YALI0F02849g and YALI0D20768g and YALI0A09856g | -
glycine-cleavage complex (lipoamide) | dihydrolipoamide + NAD -> H+ + lipoamide + NADH | mitochondrion | 1.2.4.2, 1.4.4.2, 1.8.1.4, 2.1.2.10, 2.3.1.61 | YALI0E00242g and YALI0F02849g and YALI0D20768g and YALI0A09856g | -
oxoglutarate dehydrogenase (lipoamide) | 2-oxoglutarate + H+ + lipoamide -> CO2 + S(8)-succinyldihydrolipoamide | mitochondrion | 1.2.4.2, 1.8.1.4, 2.3.1.61 | YALI0E16929g and YALI0D20768g and YALI0E33517g | 10224250
oxoglutarate dehydrogenase (dihydrolipoamide S-succinyltransferase) | CoA + S(8)-succinyldihydrolipoamide -> dihydrolipoamide + succinyl-CoA | mitochondrion | 1.2.4.2, 1.8.1.4, 2.3.1.61 | YALI0E16929g and YALI0D20768g and YALI0E33517g | 2178788
succinate-CoA ligase (ADP-forming) | ADP + phosphate + succinyl-CoA -> ATP + CoA + succinate | mitochondrion | 6.2.1.5 | YALI0D04741g and YALI0E24013g | 9874242
glycine-cleavage complex (lipoylprotein) | H+ + L-glycine + lipoylprotein -> CO2 + S(8)-aminomethyldihydrolipoylprotein | mitochondrion | 1.4.4.2, 1.8.1.4, 2.1.2.10 | YALI0E00242g and YALI0F02849g and YALI0D20768g and YALI0A09856g | -
glycine-cleavage complex (lipoylprotein) | S(8)-aminomethyldihydrolipoylprotein + THF -> 5,10-methylenetetrahydrofolate + ammonium + dihydrolipoylprotein | mitochondrion | 1.4.4.2, 1.8.1.4, 2.1.2.10 | YALI0E00242g and YALI0F02849g and YALI0D20768g and YALI0A09856g | -
glycine-cleavage complex (lipoylprotein) | dihydrolipoylprotein + NAD -> H+ + lipoylprotein + NADH | mitochondrion | 1.4.4.2, 1.8.1.4, 2.1.2.10 | YALI0E00242g and YALI0F02849g and YALI0D20768g and YALI0A09856g | -